Alanine, aspartate and glutamate metabolism in Lactiplantibacillus plantarum
Subsystem of Lactobacillus plantarum strain K35 (Tjmoutinho/Lactobacillus), a genome-scale metabolic model of Lactiplantibacillus plantarum. It holds 14 reactions and 20 genes.
The model file names no subsystems; reactions are grouped by the subsystem or pathway that their identifiers have in BiGG, VMH, KEGG or MetaCyc, so a group may be only a fragment of its pathway.

reaction | equation | compartment | EC | gene rule | PMID
rxn00509_c: Succinate-semialdehyde:NADP+ oxidoreductase | H2O + NADP + 4-Oxobutanoate -> NADPH + Succinate + 2 H+ | cytosol | 1.2.1.16, 1.2.1.79 | 1590_._326_._peg_._3336 | -
rxn00345_c: N-Acetyl-L-aspartate amidohydrolase | H2O + N-Acetyl-L-aspartate <-> Acetate + L-Aspartate | cytosol | 3.5.1.15 | 1590_._326_._peg_._1473 | -
rxn00416_c: L-aspartate:L-glutamine amido-ligase (AMP-forming) | H2O + ATP + L-Aspartate + L-Glutamine -> PPi + AMP + L-Glutamate + 2 H+ + L-Asparagine | cytosol | 6.3.5.4 | 1590_._326_._peg_._3331 or 1590_._326_._peg_._395 | -
rxn00187_c: L-Glutamate:ammonia ligase (ADP-forming) | ATP + NH3 + L-Glutamate -> ADP + Phosphate + L-Glutamine + H+ | cytosol | 6.3.1.2 | 1590_._326_._peg_._176 | -
rxn00184_c: L-Glutamate:NADP+ oxidoreductase (deaminating) | H2O + NADP + L-Glutamate <-> NADPH + NH3 + 2-Oxoglutarate + H+ | cytosol | 1.4.1.3, 1.4.1.4 | 1590_._326_._peg_._2232 | -
rxn00260_c: L-Aspartate:2-oxoglutarate aminotransferase | 2-Oxoglutarate + L-Aspartate <-> L-Glutamate + Oxaloacetate | cytosol | 2.6.1.1 | 1590_._326_._peg_._1523 or 1590_._326_._peg_._1524 or 1590_._326_._peg_._1738 or 1590_._326_._peg_._313 or 1590_._326_._peg_._42 or 1590_._326_._peg_._44 or 1590_._326_._peg_._745 | -
rxn00194_c: L-glutamate 1-carboxy-lyase (4-aminobutanoate-forming) | L-Glutamate + H+ -> CO2 + GABA | cytosol | 4.1.1.15 | 1590_._326_._peg_._2045 | -
rxn00342_c: L-Asparagine amidohydrolase | H2O + L-Asparagine -> NH3 + L-Aspartate | cytosol | 3.5.1.1, 3.5.1.38 | 1590_._326_._peg_._1082 | -
rxn00340_c: L-Aspartate:ammonia ligase (AMP-forming) | ATP + NH3 + L-Aspartate -> PPi + AMP + 2 H+ + L-Asparagine | cytosol | 6.3.1.1, 6.3.5.4 | 1590_._326_._peg_._367 | -
rxn01434_c: L-Citrulline:L-aspartate ligase (AMP-forming) | ATP + L-Aspartate + Citrulline <-> PPi + AMP + 2 H+ + L-Argininosuccinate | cytosol | 6.3.4.5 | 1590_._326_._peg_._3184 | -
rxn00802_c: 2-(Nomega-L-arginino)succinate arginine-lyase (fumarate-forming) | L-Argininosuccinate <-> L-Arginine + Fumarate | cytosol | 4.3.2.1 | 1590_._326_._peg_._3185 | -
rxn00347_c: L-Aspartate ammonia-lyase | L-Aspartate <-> NH3 + Fumarate | cytosol | 3.5.1.38, 4.3.1.1 | 1590_._326_._peg_._1632 | -
rxn00508_c: Succinate-semialdehyde:NAD+ oxidoreductase | H2O + NAD + 4-Oxobutanoate -> NADH + Succinate + 2 H+ | cytosol | 1.2.1.16, 1.2.1.24 | 1590_._326_._peg_._3336 | -
rxn00113_c: Carbon-dioxide:ammonia ligase (ADP-forming,carbamate-phosphorylating) | H2O + 2 ATP + CO2 + NH3 <-> 2 ADP + Phosphate + 3 H+ + Carbamoylphosphate | cytosol | 6.3.4.16, 6.3.4.16- | 1590_._326_._peg_._1166 | -